Bordetella pertussis Tohama I SEED model (ModelSEED/ProjectNotebooks): Formaldehyde assimilation: Ribulose monophosphate pathway
Organism: Bordetella pertussis Tohama I
4 reactions and 3 genes.

1. D-Glucose-6-phosphate ketol-isomerase (rxn00558), EC 5.3.1.9
   D-glucose-6-phosphate <=> D-fructose-6-phosphate  (cytosol)
   Genes: peg.2779

2. L-Glutamine:D-fructose-6-phosphate aminotransferase (hexose (rxn00555), EC 2.6.1.16
   L-Glutamine + D-fructose-6-phosphate <=> L-Glutamate + D-Glucosamine phosphate  (cytosol)
   Genes: peg.582

3. beta-D-Glucose 6-phosphate ketol-isomerase (rxn02380), EC 5.3.1.9
   beta-D-Glucose 6-phosphate <=> D-fructose-6-phosphate  (cytosol)
   Genes: peg.2779

4. D-Fructose-1,6-bisphosphate D-glyceraldehyde-3-phosphate-lyase (rxn00786), EC 4.1.2.13
   D-fructose-1,6-bisphosphate <=> Glycerone-phosphate + Glyceraldehyde3-phosphate  (cytosol)
   Genes: peg.1332